Fatty acid biosynthesis in Nocardia donostiensis
Subsystem of 1538463.5 (emmamglass/ProbioticsAndWomensHealth), a genome-scale metabolic model of Nocardia donostiensis. It holds 43 reactions and 77 genes.
The model file names no subsystems; reactions are grouped by the subsystem or pathway that their identifiers have in BiGG, VMH, KEGG or MetaCyc, so a group may be only a fragment of its pathway.
Identifiers like amd:AMED_4941 are KEGG genes, often of other species, which seem to stand in for this genome's matching genes.

reaction | equation | compartment | EC | gene rule | PMID
(3R)-3-Hydroxypalmitoyl-[acyl-carrier-protein]:NADP+ oxidoreductase | R-3-hydroxypalmitoyl-acyl-carrierprotein- + NADP + 2 H+ ⇌ 3-oxohexadecanoyl-acp + NADPH | cytosol | 1.1.1.100, 2.3.1.85, 2.3.1.86 | amd:AMED_4941 or nfa:NFA_34110 or rby:CEJ39_06590 or pbj:VN24_06415 or rul:UC8_13170 or gta:BCM27_05025 or sma:SAVERM_7259 or nbr:O3I_007150 or ncy:NOCYR_0515 or ncy:NOCYR_1710 or dwd:DSCW_59060 or sti:Sthe_3439 or nfa:NFA_28470 or pmad:BAY61_15975 or rha:RHA1_ro05791 or asd:AS9A_2421 or nah:F5544_23625 or spsy:AZE41_06170 or bug:BC1001_1012 or kcr:Kcr_0635 or suam:BOO69_11470 or pko:PKOR_18575 or ncy:NOCYR_5324 or maad:AZF01_10395 or ncy:NOCYR_1266 or rad:CO657_24150 or nbr:O3I_029595 or rrd:RradSPS_2980 or nno:NONO_c48330 or csan:E3227_01635 or bsd:BLASA_4409 | -
3-oxoacyl-[acyl-carrier-protein] synthase | Myristoyl-ACP + Malonyl-acyl-carrierprotein- ⇌ CO2 + 3-oxohexadecanoyl-acp + ACP | cytosol | 2.3.1.179, 2.3.1.180, 2.3.1.41 | src:M271_39565 or aab:A4R43_18085 or age:AA314_06710 or ncy:NOCYR_1266 or csan:E3227_01635 or acta:C1701_06050 | -
FabD | H+ + Malonyl-CoA + ACP ⇌ Malonyl-acyl-carrierprotein- + CoA | cytosol | 2.3.1.39, 2.3.1.85, 2.3.1.86 | spun:BFF78_19305 or nno:NONO_c04040 or nfa:NFA_16150 or ncy:NOCYR_1266 or csan:E3227_01635 | -
3-oxo-hexanoyl-[acyl-carrier protein] synthase | Butyryl-ACP + Malonyl-acyl-carrierprotein- ⇌ CO2 + 3-Oxohexanoyl-[acp] + ACP | cytosol | 2.3.1.179, 2.3.1.180, 2.3.1.41 | src:M271_39565 or aab:A4R43_18085 or age:AA314_06710 or ncy:NOCYR_1266 or csan:E3227_01635 or acta:C1701_06050 | -
3-Hydroxyhexanoyl-[Acyl-Carrier Protein] Reductase | D-3-Hydroxyhexanoyl-[acp] + NADP ⇌ 3-Oxohexanoyl-[acp] + NADPH | cytosol | 1.1.1.100, 2.3.1.85, 2.3.1.86 | amd:AMED_4941 or nfa:NFA_34110 or rby:CEJ39_06590 or pbj:VN24_06415 or rul:UC8_13170 or gta:BCM27_05025 or sma:SAVERM_7259 or nbr:O3I_007150 or ncy:NOCYR_0515 or ncy:NOCYR_1710 or dwd:DSCW_59060 or sti:Sthe_3439 or nfa:NFA_28470 or pmad:BAY61_15975 or rha:RHA1_ro05791 or asd:AS9A_2421 or nah:F5544_23625 or spsy:AZE41_06170 or bug:BC1001_1012 or kcr:Kcr_0635 or suam:BOO69_11470 or pko:PKOR_18575 or ncy:NOCYR_5324 or maad:AZF01_10395 or ncy:NOCYR_1266 or rad:CO657_24150 or nbr:O3I_029595 or rrd:RradSPS_2980 or nno:NONO_c48330 or csan:E3227_01635 or bsd:BLASA_4409 | -
3-oxo-decanoyl-[acyl-carrier protein] synthase | Octanoyl-ACP + Malonyl-acyl-carrierprotein- ⇌ CO2 + 3-oxodecanoyl-acp + ACP | cytosol | 2.3.1.179, 2.3.1.180, 2.3.1.41 | src:M271_39565 or aab:A4R43_18085 or age:AA314_06710 or ncy:NOCYR_1266 or csan:E3227_01635 or acta:C1701_06050 | -
(3R)-3-Hydroxydecanoyl-[acyl-carrier-protein]:NADP+ oxidoreductase | (R)-3-Hydroxydecanoyl-[acyl-carrier protein] + NADP ⇌ 3-oxodecanoyl-acp + NADPH + H+ | cytosol | 1.1.1.100, 2.3.1.85, 2.3.1.86 | amd:AMED_4941 or nfa:NFA_34110 or rby:CEJ39_06590 or pbj:VN24_06415 or rul:UC8_13170 or gta:BCM27_05025 or sma:SAVERM_7259 or nbr:O3I_007150 or ncy:NOCYR_0515 or ncy:NOCYR_1710 or dwd:DSCW_59060 or sti:Sthe_3439 or nfa:NFA_28470 or pmad:BAY61_15975 or rha:RHA1_ro05791 or asd:AS9A_2421 or nah:F5544_23625 or spsy:AZE41_06170 or bug:BC1001_1012 or kcr:Kcr_0635 or suam:BOO69_11470 or pko:PKOR_18575 or ncy:NOCYR_5324 or maad:AZF01_10395 or ncy:NOCYR_1266 or rad:CO657_24150 or nbr:O3I_029595 or rrd:RradSPS_2980 or nno:NONO_c48330 or csan:E3227_01635 or bsd:BLASA_4409 | -
Beta-Ketoacyl-Acp Synthetase | Dodecanoyl-ACP + Malonyl-acyl-carrierprotein- ⇌ CO2 + 3-oxotetradecanoyl-acp + ACP | cytosol | 2.3.1.179, 2.3.1.180, 2.3.1.41 | src:M271_39565 or aab:A4R43_18085 or age:AA314_06710 or ncy:NOCYR_1266 or csan:E3227_01635 or acta:C1701_06050 | -
3-Oxo-Meristoyl-[Acyl-Carrier Protein] Reductase | HMA + NADP ⇌ 3-oxotetradecanoyl-acp + NADPH | cytosol | 1.1.1.100, 2.3.1.85, 2.3.1.86 | amd:AMED_4941 or nfa:NFA_34110 or rby:CEJ39_06590 or pbj:VN24_06415 or rul:UC8_13170 or gta:BCM27_05025 or sma:SAVERM_7259 or nbr:O3I_007150 or ncy:NOCYR_0515 or ncy:NOCYR_1710 or dwd:DSCW_59060 or sti:Sthe_3439 or nfa:NFA_28470 or pmad:BAY61_15975 or rha:RHA1_ro05791 or asd:AS9A_2421 or nah:F5544_23625 or spsy:AZE41_06170 or bug:BC1001_1012 or kcr:Kcr_0635 or suam:BOO69_11470 or pko:PKOR_18575 or ncy:NOCYR_5324 or maad:AZF01_10395 or ncy:NOCYR_1266 or rad:CO657_24150 or nbr:O3I_029595 or rrd:RradSPS_2980 or nno:NONO_c48330 or csan:E3227_01635 or bsd:BLASA_4409 | -
3-oxo-octanoyl-[acyl-carrier protein] synthase | Hexanoyl-ACP + H+ + Malonyl-acyl-carrierprotein- ⇌ CO2 + 3-oxooctanoyl-acp + ACP | cytosol | 2.3.1.179, 2.3.1.180, 2.3.1.41 | src:M271_39565 or aab:A4R43_18085 or age:AA314_06710 or ncy:NOCYR_1266 or csan:E3227_01635 or acta:C1701_06050 | -
(3R)-3-Hydroxyoctanoyl-[acyl-carrier-protein]:NADP+ oxidoreductase | (R)-3-Hydroxyoctanoyl-[acyl-carrier protein] + NADP ⇌ 3-oxooctanoyl-acp + NADPH + H+ | cytosol | 1.1.1.100, 2.3.1.85, 2.3.1.86 | amd:AMED_4941 or nfa:NFA_34110 or rby:CEJ39_06590 or pbj:VN24_06415 or rul:UC8_13170 or gta:BCM27_05025 or sma:SAVERM_7259 or nbr:O3I_007150 or ncy:NOCYR_0515 or ncy:NOCYR_1710 or dwd:DSCW_59060 or sti:Sthe_3439 or nfa:NFA_28470 or pmad:BAY61_15975 or rha:RHA1_ro05791 or asd:AS9A_2421 or nah:F5544_23625 or spsy:AZE41_06170 or bug:BC1001_1012 or kcr:Kcr_0635 or suam:BOO69_11470 or pko:PKOR_18575 or ncy:NOCYR_5324 or maad:AZF01_10395 or ncy:NOCYR_1266 or rad:CO657_24150 or nbr:O3I_029595 or rrd:RradSPS_2980 or nno:NONO_c48330 or csan:E3227_01635 or bsd:BLASA_4409 | -
Acetoacetyl-[Acyl-Carrier Protein] Synthase | Acetyl-ACP + Malonyl-acyl-carrierprotein- ⇌ CO2 + Acetoacetyl-ACP + ACP | cytosol | 2.3.1.179, 2.3.1.180, 2.3.1.41 | src:M271_39565 or aab:A4R43_18085 or age:AA314_06710 or ncy:NOCYR_1266 or csan:E3227_01635 or acta:C1701_06050 | -
(3R)-3-Hydroxybutanoyl-[acyl-carrier protein]:NADP+ oxidoreductase | (R)-3-Hydroxybutanoyl-[acyl-carrier protein] + NADP ⇌ Acetoacetyl-ACP + NADPH | cytosol | 1.1.1.100, 2.3.1.85, 2.3.1.86 | amd:AMED_4941 or nfa:NFA_34110 or rby:CEJ39_06590 or pbj:VN24_06415 or rul:UC8_13170 or gta:BCM27_05025 or sma:SAVERM_7259 or nbr:O3I_007150 or ncy:NOCYR_0515 or ncy:NOCYR_1710 or dwd:DSCW_59060 or sti:Sthe_3439 or nfa:NFA_28470 or pmad:BAY61_15975 or rha:RHA1_ro05791 or asd:AS9A_2421 or nah:F5544_23625 or spsy:AZE41_06170 or bug:BC1001_1012 or kcr:Kcr_0635 or suam:BOO69_11470 or pko:PKOR_18575 or ncy:NOCYR_5324 or maad:AZF01_10395 or ncy:NOCYR_1266 or rad:CO657_24150 or nbr:O3I_029595 or rrd:RradSPS_2980 or nno:NONO_c48330 or csan:E3227_01635 or bsd:BLASA_4409 | -
3-oxo-dodecanoyl-[acyl-carrier protein] synthase | Decanoyl-ACP + Malonyl-acyl-carrierprotein- ⇌ CO2 + 3-oxododecanoyl-acp + ACP | cytosol | 2.3.1.179, 2.3.1.180, 2.3.1.41 | src:M271_39565 or aab:A4R43_18085 or age:AA314_06710 or ncy:NOCYR_1266 or csan:E3227_01635 or acta:C1701_06050 | -
3-Oxo-Dodecanoyl-[Acyl-Carrier Protein] Reductase | D-3-Hydroxydodecanoyl-[acp] + NADP ⇌ 3-oxododecanoyl-acp + NADPH | cytosol | 1.1.1.100, 2.3.1.85, 2.3.1.86 | amd:AMED_4941 or nfa:NFA_34110 or rby:CEJ39_06590 or pbj:VN24_06415 or rul:UC8_13170 or gta:BCM27_05025 or sma:SAVERM_7259 or nbr:O3I_007150 or ncy:NOCYR_0515 or ncy:NOCYR_1710 or dwd:DSCW_59060 or sti:Sthe_3439 or nfa:NFA_28470 or pmad:BAY61_15975 or rha:RHA1_ro05791 or asd:AS9A_2421 or nah:F5544_23625 or spsy:AZE41_06170 or bug:BC1001_1012 or kcr:Kcr_0635 or suam:BOO69_11470 or pko:PKOR_18575 or ncy:NOCYR_5324 or maad:AZF01_10395 or ncy:NOCYR_1266 or rad:CO657_24150 or nbr:O3I_029595 or rrd:RradSPS_2980 or nno:NONO_c48330 or csan:E3227_01635 or bsd:BLASA_4409 | -
3-Oxoacyl-[Acyl-Carrier-Protein] Synthase Homolog | hexadecanoyl-acp + H+ + Malonyl-acyl-carrierprotein- ⇌ 3-Oxostearoyl-[acp] + CO2 + ACP | cytosol | 2.3.1.-, 2.3.1.179, 2.3.1.41 | src:M271_39565 or aab:A4R43_18085 or age:AA314_06710 or ncy:NOCYR_1266 or csan:E3227_01635 or acta:C1701_06050 | -
Fatty-Acyl-Acp Hydrolase (N-C8:0) | H2O + Octanoyl-ACP ⇌ octanoate + H+ + ACP | cytosol | 3.1.2.-, 3.1.2.14 | capf:FOC45_02845 | -
Fatty-Acyl-Acp Hydrolase (N-C10:0) | H2O + Decanoyl-ACP ⇌ Decanoate + H+ + ACP | cytosol | 3.1.2.-, 3.1.2.14 | capf:FOC45_02845 | -
3.1.2.21-RXN | H2O + Dodecanoyl-ACP ⇌ ddca + H+ + ACP | cytosol | 3.1.2.14, 3.1.2.21 | capf:FOC45_02845 | -
3-oxoacyl-[acyl-carrier-protein] synthase III, beta-ketoacyl-ACP synthase III / 3-ketoacyl-acyl carrier protein synthase III (KAS III) | Acetyl-CoA + ACP ⇌ CoA + Acetyl-ACP | cytosol | 2.3.1.179, 2.3.1.180, 2.3.1.38 | ncy:NOCYR_1266 or csan:E3227_01635 | -
Acyl-Coenzyme A Ligase | Palmitate + ATP + CoA → Palmitoyl-CoA + PPi + AMP + H+ | cytosol | 6.2.1.3 | mfol:DXT68_07770 or sci:B446_03290 or css:Cst_c16740 or paut:Pdca_08510 or svc:STVA_50750 or bxe:Bxe_C0318 or noz:DMB37_34675 or nfa:NFA_47040 or aym:YM304_41890 or reb:XU06_31855 or gej:A0V43_07685 or sacg:FDZ84_24145 or rpy:Y013_12330 or asoc:CB4_02826 or rpa:RPA0464 or vei:Veis_3874 or mpa:MAP_3601 or gtn:GTNG_0892 or pdr:H681_12310 or fre:Franean1_2941 or rca:Rcas_1775 or noz:DMB37_34695 or ncy:NOCYR_4430 or aoi:AORI_6599 or dwd:DSCW_55610 or diz:CT688_10260 or pset:THL1_3625 or mva:Mvan_0943 or rme:Rmet_2525 | -
ACCOACr | ATP + Acetyl-CoA + H2CO3 → ADP + Phosphate + H+ + Malonyl-CoA | cytosol | 6.4.1.2 | ncy:NOCYR_1673 or nad:NCTC11293_01839 or nfr:ERS450000_00321 or lfr:LC40_0226 or nfr:ERS450000_00320 or ncy:NOCYR_4821 or nah:F5544_36825 or fal:FRAAL3198 | -
C-acyltransferase(decarboxylating, oxoacyl- and enoyl-reducing) | NAD + Myristoyl-ACP ⇌ (2E)-Tetradecenoyl-[acp] + NADH + 2 H+ | cytosol | 1.3.1.9, 2.3.1.86 | caba:SBC2_30110 or ncy:NOCYR_1266 or csan:E3227_01635 | -
C-acyltransferase(decarboxylating, oxoacyl- and enoyl-reducing and | NADP + Myristoyl-ACP ⇌ NADPH + 2 H+ + (2E)-Tetradecenoyl-[acp] | cytosol | 1.3.1.10, 2.3.1.85 | caba:SBC2_30110 | -
Fatty-Acid Synthase | HMA ⇌ H2O + (2E)-Tetradecenoyl-[acp] | cytosol | 2.3.1.85, 2.3.1.86, 4.2.1.59 | ncy:NOCYR_1266 or csan:E3227_01635 | -
Fatty-Acid Synthase | (R)-3-Hydroxyoctanoyl-[acyl-carrier protein] ⇌ H2O + (2E)-Octenoyl-[acp] | cytosol | 2.3.1.85, 2.3.1.86, 4.2.1.58 | ncy:NOCYR_1266 or csan:E3227_01635 | -
Enoyl-[Acyl-Carrier-Protein] Reductase (Nadph) (N-C8:0) | (2E)-Octenoyl-[acp] + NADPH + H+ ⇌ NADP + Octanoyl-ACP | cytosol | 1.3.1.10, 1.3.1.39, 2.3.1.85 | caba:SBC2_30110 | -
Trans Oct-2-Enoyl-[Acp] Reductase | NAD + Octanoyl-ACP ⇌ NADH + H+ + (2E)-Octenoyl-[acp] | cytosol | 1.3.1.9, 2.3.1.86 | caba:SBC2_30110 or ncy:NOCYR_1266 or csan:E3227_01635 | -
Fatty-Acid Synthase | D-3-Hydroxyhexanoyl-[acp] ⇌ H2O + (2E)-Hexenoyl-[acp] | cytosol | 2.3.1.85, 2.3.1.86, 4.2.1.58 | ncy:NOCYR_1266 or csan:E3227_01635 | -
Enoyl-[Acyl-Carrier-Protein] Reductase (Nadph) (N-C6:0) | (2E)-Hexenoyl-[acp] + NADPH + H+ ⇌ NADP + Hexanoyl-ACP | cytosol | 1.3.1.10, 1.3.1.39, 2.3.1.85 | caba:SBC2_30110 | -
Trans Hex-2-Enoyl-[Acp]-Reductase | NAD + Hexanoyl-ACP ⇌ NADH + H+ + (2E)-Hexenoyl-[acp] | cytosol | 1.3.1.9, 2.3.1.86 | caba:SBC2_30110 or ncy:NOCYR_1266 or csan:E3227_01635 | -
Fatty-Acid Synthase | 2 H+ + R-3-hydroxypalmitoyl-acyl-carrierprotein- ⇌ H2O + (2E)-Hexadecenoyl-[acp] | cytosol | 2.3.1.85, 2.3.1.86, 4.2.1.61 | ncy:NOCYR_1266 or csan:E3227_01635 | -
Hexadecanoyl-[Acyl-Carrier Protein:Malonyl-Coa | (2E)-Hexadecenoyl-[acp] + NADPH + H+ ⇌ NADP + hexadecanoyl-acp | cytosol | 1.3.1.10, 2.3.1.85 | caba:SBC2_30110 | -
2enoyl-acp reductase (c16:0) | NAD + hexadecanoyl-acp ⇌ NADH + H+ + (2E)-Hexadecenoyl-[acp] | cytosol | 1.3.1.9, 2.3.1.86 | caba:SBC2_30110 or ncy:NOCYR_1266 or csan:E3227_01635 | -
Fatty-Acid Synthase | (R)-3-Hydroxydecanoyl-[acyl-carrier protein] ⇌ H2O + H+ + (2E)-Decenoyl-[acp] | cytosol | 2.3.1.85, 2.3.1.86, 4.2.1.58 | ncy:NOCYR_1266 or csan:E3227_01635 | -
2enoyl-acp reductase (c10:0) | NAD + Decanoyl-ACP ⇌ (2E)-Decenoyl-[acp] + NADH + 2 H+ | cytosol | 1.3.1.9, 2.3.1.86 | caba:SBC2_30110 or ncy:NOCYR_1266 or csan:E3227_01635 | -
Enoyl-[Acyl-Carrier-Protein] Reductase (Nadph) (N-C10:0) | NADPH + 2 H+ + (2E)-Decenoyl-[acp] ⇌ NADP + Decanoyl-ACP | cytosol | 1.3.1.10, 2.3.1.85 | caba:SBC2_30110 | -
Crotonoyl-[Acyl-Carrier-Protein] Hydratase | (R)-3-Hydroxybutanoyl-[acyl-carrier protein] ⇌ H2O + But-2-enoyl-[acyl-carrier protein] | cytosol | 4.2.1.58 | ncy:NOCYR_1266 or csan:E3227_01635 | -
2enoyl-acp reductase (c4:0) | NAD + Butyryl-ACP ⇌ But-2-enoyl-[acyl-carrier protein] + NADH + 2 H+ | cytosol | 1.3.1.9, 2.3.1.86 | caba:SBC2_30110 or ncy:NOCYR_1266 or csan:E3227_01635 | -
Enoyl-[Acyl-Carrier-Protein] Reductase (Nadph) (N-C4:0) | NADPH + 2 H+ + But-2-enoyl-[acyl-carrier protein] ⇌ NADP + Butyryl-ACP | cytosol | 1.3.1.10 | caba:SBC2_30110 | -
Fatty-Acid Synthase | D-3-Hydroxydodecanoyl-[acp] ⇌ H2O + (2E)-Dodecenoyl-[acp] | cytosol | 2.3.1.85, 2.3.1.86, 4.2.1.58 | ncy:NOCYR_1266 or csan:E3227_01635 | -
Trans Dodec-2-Enoyl-[Acp] Reductase | NAD + Dodecanoyl-ACP ⇌ (2E)-Dodecenoyl-[acp] + NADH + 2 H+ | cytosol | 1.3.1.9, 2.3.1.86 | caba:SBC2_30110 or ncy:NOCYR_1266 or csan:E3227_01635 | -
Enoyl-[Acyl-Carrier-Protein] Reductase (Nadph) (N-C12:0) | NADPH + 2 H+ + (2E)-Dodecenoyl-[acp] ⇌ NADP + Dodecanoyl-ACP | cytosol | 1.3.1.10, 1.3.1.39, 2.3.1.85 | caba:SBC2_30110 | -